Alanine, aspartate and glutamate metabolism in Pseudomonas fragi
Subsystem of KBase model GCF_001543265.1, a genome-scale metabolic model of Pseudomonas fragi. It holds 16 reactions and 32 genes.
The model file names no subsystems; reactions are grouped by the subsystem or pathway that their identifiers have in BiGG, VMH, KEGG or MetaCyc, so a group may be only a fragment of its pathway.

1. (S)-1-pyrroline-5-carboxylate:NAD+ oxidoreductase, EC 1.5.1.12
   2 H2O + NAD + 1-Pyrroline-5-carboxylate <-> NADH + L-Glutamate + H+  (cytosol)
   Genes: AV641_RS21065
   KEGG R00707

2. L-glutamine:D-fructose-6-phosphate isomerase (deaminating), EC 2.6.1.16
   L-Glutamine + D-fructose-6-phosphate <-> L-Glutamate + D-Glucosamine phosphate  (cytosol)
   Genes: AV641_RS22745
   KEGG R00768

3. L-Glutamate:NAD+ oxidoreductase (deaminating), EC 1.4.1.2, 1.4.1.3, 1.4.1.4
   H2O + NAD + L-Glutamate <-> NADH + NH3 + 2-Oxoglutarate + H+  (cytosol)
   Genes: AV641_RS10285
   KEGG R00243

4. 4-Aminobutanoate:2-oxoglutarate aminotransferase, EC 2.6.1.19
   2-Oxoglutarate + GABA <-> L-Glutamate + 4-Oxobutanoate  (cytosol)
   Genes: AV641_RS22250
   KEGG R01648

5. L-Glutamate:ammonia ligase (ADP-forming), EC 6.3.1.2
   ATP + NH3 + L-Glutamate -> ADP + Phosphate + L-Glutamine + H+  (cytosol)
   Genes: AV641_RS01030 or AV641_RS21575
   KEGG R00253

6. L-aspartate:L-glutamine amido-ligase (AMP-forming), EC 6.3.5.4
   H2O + ATP + L-Aspartate + L-Glutamine -> PPi + AMP + L-Glutamate + 2 H+ + L-Asparagine  (cytosol)
   Genes: AV641_RS08050
   KEGG R00578

7. L-Glutamate:NADP+ oxidoreductase (deaminating), EC 1.4.1.3, 1.4.1.4
   H2O + NADP + L-Glutamate <-> NADPH + NH3 + 2-Oxoglutarate + H+  (cytosol)
   Genes: AV641_RS03525
   KEGG R00248

8. L-Aspartate:2-oxoglutarate aminotransferase, EC 2.6.1.1
   2-Oxoglutarate + L-Aspartate <-> L-Glutamate + Oxaloacetate  (cytosol)
   Genes: AV641_RS13720 and AV641_RS04340 and AV641_RS12970 and AV641_RS04365 and AV641_RS17730 and AV641_RS22525 and AV641_RS13005 and AV641_RS12075 and AV641_RS08860 and AV641_RS15490 and AV641_RS14840 and AV641_RS11215
   KEGG R00355

9. L-glutamate 1-carboxy-lyase (4-aminobutanoate-forming), EC 4.1.1.15
   L-Glutamate + H+ -> CO2 + GABA  (cytosol)
   Genes: AV641_RS14440
   KEGG R00261

10. L-Glutamate:NADP+ oxidoreductase (transaminating), EC 1.4.1.13
   NADP + 2 L-Glutamate <-> NADPH + 2-Oxoglutarate + L-Glutamine + H+  (cytosol)
   Genes: AV641_RS07540 and AV641_RS08790 and AV641_RS20960 and AV641_RS21225 and AV641_RS21220
   KEGG R00114

11. L-Glutamine amidohydrolase, EC 3.5.1.2, 3.5.1.38, 6.3.5.4
   H2O + L-Glutamine -> NH3 + L-Glutamate  (cytosol)
   Genes: AV641_RS14445
   KEGG R00256

12. L-Asparagine amidohydrolase, EC 3.5.1.1, 3.5.1.38
   H2O + L-Asparagine -> NH3 + L-Aspartate  (cytosol)
   Genes: AV641_RS14720
   KEGG R00485

13. L-Aspartic acid:oxygen oxidoreductase (deaminating), EC 1.4.3.16, 1.4.3.2
   H2O + O2 + L-Aspartate -> NH3 + H2O2 + Oxaloacetate  (cytosol)
   Genes: AV641_RS17620
   KEGG R00357

14. L-Citrulline:L-aspartate ligase (AMP-forming), EC 6.3.4.5
   ATP + L-Aspartate + Citrulline <-> PPi + AMP + 2 H+ + L-Argininosuccinate  (cytosol)
   Genes: AV641_RS05095
   KEGG R01954

15. 2-(Nomega-L-arginino)succinate arginine-lyase (fumarate-forming), EC 4.3.2.1
   L-Argininosuccinate <-> L-Arginine + Fumarate  (cytosol)
   Genes: AV641_RS22220
   KEGG R01086

16. L-Aspartate ammonia-lyase, EC 3.5.1.38, 4.3.1.1
   L-Aspartate <-> NH3 + Fumarate  (cytosol)
   Genes: AV641_RS22500
   KEGG R00490

Genes: AV641_RS17620, AV641_RS08050, AV641_RS22220, AV641_RS22745, AV641_RS21065, AV641_RS10285, AV641_RS22250, AV641_RS01030, AV641_RS21575, AV641_RS14445, AV641_RS03525, AV641_RS13720, AV641_RS04340, AV641_RS12970, AV641_RS04365, AV641_RS17730, AV641_RS22525, AV641_RS13005, AV641_RS12075, AV641_RS08860, AV641_RS15490, AV641_RS14840, AV641_RS11215, AV641_RS14440, AV641_RS05095, AV641_RS07540, AV641_RS08790, AV641_RS20960, AV641_RS21225, AV641_RS21220, AV641_RS14720, AV641_RS22500